One subsystem of 1150773.3 (emmamglass/PATHGENN), a genome-scale metabolic model of Streptococcus pyogenes JRS4: 6 reactions and 9 genes.
The model file names no subsystems; reactions are grouped by the subsystem or pathway that their identifiers have in BiGG, VMH, KEGG or MetaCyc, so a group may be only a fragment of its pathway.
The model names genes by KEGG entries, such as carg:RSJ17_13145. These are probably homologs, not this organism's own genes.

- Phosphatidylglycerol + Diglucosyl-diacylglycerol <-> Glycerophosphoglycoglycerolipid + 1,2-Diacyl-sn-glycerol in the cytosol. Phosphatidylglycerol:Membrane-Derived-Oligosaccharide-D-Glucose Glycerophosphotransferase (EC 2.7.8.20), encoded by carg:RSJ17_13145 or spf:SpyM51185.
- ATP + 1,2-Diacyl-sn-glycerol <-> 1,2-diacyl-sn-glycerol 3-phosphate + ADP + H+ in the cytosol. ATP:1,2-diacylglycerol 3-phosphotransferase (EC 2.7.1.107), encoded by spa:M6_Spy0875 or spm:spyM18_0811 or apr:Apre_0330.
- Glycerol + ATP <-> Glycerol-3-phosphate + ADP + H+ in the cytosol. ATP:glycerol 3-phosphotransferase (EC 2.7.1.30), encoded by spa:M6_Spy1429.
- Glycerol-3-phosphate + H2O -> Glycerol + Phosphate in the cytosol. Sn-Glycerol-3-Phosphate Phosphohydrolase (EC 3.1.3.21), encoded by vig:BKP57_15180.
- NAD + Glycerol <-> NADH + H+ + Glycerone in the cytosol. Glycerol:Nad+ 2-Oxidoreductase (EC 1.1.1.6), encoded by spg:SpyM3_1747.
- Glycerone + ATP <-> ADP + H+ + Glycerone-phosphate in the cytosol. ATP:glycerone phosphotransferase (EC 2.7.1.29), encoded by llc:LACR_0250.

Subsystem: Glycerolipid metabolism